Transport in Homo sapiens (part 45 of 102)
Subsystem of EC_HMR_wBiomass (SysBioChalmers/EnzymeConstrained_humanModels), a genome-scale metabolic model of Homo sapiens. It holds 22879 reactions.
The model file names no subsystems; reactions are grouped by the subsystem or pathway that their identifiers have in BiGG, VMH, KEGG or MetaCyc, so a group may be only a fragment of its pathway.

10204. (No3) (HMR_2031No3)
   0.00896057 prot_P20815 [peroxisome] + pmet_HMR_2031 [cytosol] → estradiol-17beta [cytosol] + formate [cytosol] + H2O [cytosol]

10205. (No4) (HMR_2031No4)
   0.00896057 prot_P33260 [peroxisome] + pmet_HMR_2031 [cytosol] → estradiol-17beta [cytosol] + formate [cytosol] + H2O [cytosol]

10206. (No5) (HMR_2031No5)
   1.71468e-05 prot_P05181 [peroxisome] + pmet_HMR_2031 [cytosol] → estradiol-17beta [cytosol] + formate [cytosol] + H2O [cytosol]

10207. (No6) (HMR_2031No6)
   0.00896057 prot_P51589 [peroxisome] + pmet_HMR_2031 [cytosol] → estradiol-17beta [cytosol] + formate [cytosol] + H2O [cytosol]

10208. (No7) (HMR_2031No7)
   3.53564e-06 prot_P11511 [peroxisome] + pmet_HMR_2031 [cytosol] → estradiol-17beta [cytosol] + formate [cytosol] + H2O [cytosol]

10209. (No8) (HMR_2031No8)
   0.00896057 prot_Q16678 [peroxisome] + pmet_HMR_2031 [cytosol] → estradiol-17beta [cytosol] + formate [cytosol] + H2O [cytosol]

10210. (No9) (HMR_2031No9)
   4.77563e-08 prot_P11712 [peroxisome] + pmet_HMR_2031 [cytosol] → estradiol-17beta [cytosol] + formate [cytosol] + H2O [cytosol]

10211. (No10) (HMR_2031No10)
   0.00896057 prot_P10632 [peroxisome] + pmet_HMR_2031 [cytosol] → estradiol-17beta [cytosol] + formate [cytosol] + H2O [cytosol]

10212. (No11) (HMR_2031No11)
   0.00896057 prot_P04798 [peroxisome] + pmet_HMR_2031 [cytosol] → estradiol-17beta [cytosol] + formate [cytosol] + H2O [cytosol]

10213. (No12) (HMR_2031No12)
   0.00896057 prot_P05177 [peroxisome] + pmet_HMR_2031 [cytosol] → estradiol-17beta [cytosol] + formate [cytosol] + H2O [cytosol]

10214. (No13) (HMR_2031No13)
   0.00896057 prot_P13584 [peroxisome] + pmet_HMR_2031 [cytosol] → estradiol-17beta [cytosol] + formate [cytosol] + H2O [cytosol]

10215. (No14) (HMR_2031No14)
   0.00896057 prot_Q7Z449 [peroxisome] + pmet_HMR_2031 [cytosol] → estradiol-17beta [cytosol] + formate [cytosol] + H2O [cytosol]

10216. (No15) (HMR_2031No15)
   1.71468e-05 prot_P08684 [peroxisome] + pmet_HMR_2031 [cytosol] → estradiol-17beta [cytosol] + formate [cytosol] + H2O [cytosol]

10217. (No16) (HMR_2031No16)
   0.00896057 prot_P24462 [peroxisome] + pmet_HMR_2031 [cytosol] → estradiol-17beta [cytosol] + formate [cytosol] + H2O [cytosol]

10218. (No17) (HMR_2031No17)
   1.71468e-05 prot_P33261 [peroxisome] + pmet_HMR_2031 [cytosol] → estradiol-17beta [cytosol] + formate [cytosol] + H2O [cytosol]

10219. (No18) (HMR_2031No18)
   0.00896057 prot_Q96SQ9 [peroxisome] + pmet_HMR_2031 [cytosol] → estradiol-17beta [cytosol] + formate [cytosol] + H2O [cytosol]

10220. (No19) (HMR_2031No19)
   1.71468e-05 prot_Q9HBI6 [peroxisome] + pmet_HMR_2031 [cytosol] → estradiol-17beta [cytosol] + formate [cytosol] + H2O [cytosol]

10221. (No20) (HMR_2031No20)
   0.00896057 prot_Q86W10 [peroxisome] + pmet_HMR_2031 [cytosol] → estradiol-17beta [cytosol] + formate [cytosol] + H2O [cytosol]

10222. (No21) (HMR_2031No21)
   0.00896057 prot_Q9HCS2 [peroxisome] + pmet_HMR_2031 [cytosol] → estradiol-17beta [cytosol] + formate [cytosol] + H2O [cytosol]

10223. (No22) (HMR_2031No22)
   0.00896057 prot_Q8N118 [peroxisome] + pmet_HMR_2031 [cytosol] → estradiol-17beta [cytosol] + formate [cytosol] + H2O [cytosol]

10224. (No23) (HMR_2031No23)
   0.00896057 prot_P98187 [peroxisome] + pmet_HMR_2031 [cytosol] → estradiol-17beta [cytosol] + formate [cytosol] + H2O [cytosol]

10225. (No24) (HMR_2031No24)
   1.71468e-05 prot_P20813 [peroxisome] + pmet_HMR_2031 [cytosol] → estradiol-17beta [cytosol] + formate [cytosol] + H2O [cytosol]

10226. (No25) (HMR_2031No25)
   0.00896057 prot_P24903 [peroxisome] + pmet_HMR_2031 [cytosol] → estradiol-17beta [cytosol] + formate [cytosol] + H2O [cytosol]

10227. (No26) (HMR_2031No26)
   0.00896057 prot_Q16696 [peroxisome] + pmet_HMR_2031 [cytosol] → estradiol-17beta [cytosol] + formate [cytosol] + H2O [cytosol]

10228. (No27) (HMR_2031No27)
   0.00896057 prot_P20853 [peroxisome] + pmet_HMR_2031 [cytosol] → estradiol-17beta [cytosol] + formate [cytosol] + H2O [cytosol]

10229. (No28) (HMR_2031No28)
   1.71468e-05 prot_P11509 [peroxisome] + pmet_HMR_2031 [cytosol] → estradiol-17beta [cytosol] + formate [cytosol] + H2O [cytosol]

10230. (No1) (HMR_2032No1)
   0.00896057 prot_Q9HB55 [peroxisome] + pmet_HMR_2032 [cytosol] → 19-hydroxyandrostenedione [cytosol] + H2O [cytosol]

10231. (No2) (HMR_2032No2)
   0.00896057 prot_P10635 [peroxisome] + pmet_HMR_2032 [cytosol] → 19-hydroxyandrostenedione [cytosol] + H2O [cytosol]

10232. (No3) (HMR_2032No3)
   0.00896057 prot_P20815 [peroxisome] + pmet_HMR_2032 [cytosol] → 19-hydroxyandrostenedione [cytosol] + H2O [cytosol]

10233. (No4) (HMR_2032No4)
   0.00896057 prot_P33260 [peroxisome] + pmet_HMR_2032 [cytosol] → 19-hydroxyandrostenedione [cytosol] + H2O [cytosol]

10234. (No5) (HMR_2032No5)
   1.71468e-05 prot_P05181 [peroxisome] + pmet_HMR_2032 [cytosol] → 19-hydroxyandrostenedione [cytosol] + H2O [cytosol]

10235. (No6) (HMR_2032No6)
   0.00896057 prot_P51589 [peroxisome] + pmet_HMR_2032 [cytosol] → 19-hydroxyandrostenedione [cytosol] + H2O [cytosol]

10236. (No7) (HMR_2032No7)
   3.53564e-06 prot_P11511 [peroxisome] + pmet_HMR_2032 [cytosol] → 19-hydroxyandrostenedione [cytosol] + H2O [cytosol]

10237. (No8) (HMR_2032No8)
   0.00896057 prot_Q16678 [peroxisome] + pmet_HMR_2032 [cytosol] → 19-hydroxyandrostenedione [cytosol] + H2O [cytosol]

10238. (No9) (HMR_2032No9)
   4.77563e-08 prot_P11712 [peroxisome] + pmet_HMR_2032 [cytosol] → 19-hydroxyandrostenedione [cytosol] + H2O [cytosol]

10239. (No10) (HMR_2032No10)
   0.00896057 prot_P10632 [peroxisome] + pmet_HMR_2032 [cytosol] → 19-hydroxyandrostenedione [cytosol] + H2O [cytosol]

10240. (No11) (HMR_2032No11)
   0.00896057 prot_P04798 [peroxisome] + pmet_HMR_2032 [cytosol] → 19-hydroxyandrostenedione [cytosol] + H2O [cytosol]

10241. (No12) (HMR_2032No12)
   0.00896057 prot_P05177 [peroxisome] + pmet_HMR_2032 [cytosol] → 19-hydroxyandrostenedione [cytosol] + H2O [cytosol]

10242. (No13) (HMR_2032No13)
   0.00896057 prot_P13584 [peroxisome] + pmet_HMR_2032 [cytosol] → 19-hydroxyandrostenedione [cytosol] + H2O [cytosol]

10243. (No14) (HMR_2032No14)
   0.00896057 prot_Q7Z449 [peroxisome] + pmet_HMR_2032 [cytosol] → 19-hydroxyandrostenedione [cytosol] + H2O [cytosol]

10244. (No15) (HMR_2032No15)
   1.71468e-05 prot_P08684 [peroxisome] + pmet_HMR_2032 [cytosol] → 19-hydroxyandrostenedione [cytosol] + H2O [cytosol]

10245. (No16) (HMR_2032No16)
   0.00896057 prot_P24462 [peroxisome] + pmet_HMR_2032 [cytosol] → 19-hydroxyandrostenedione [cytosol] + H2O [cytosol]

10246. (No17) (HMR_2032No17)
   1.71468e-05 prot_P33261 [peroxisome] + pmet_HMR_2032 [cytosol] → 19-hydroxyandrostenedione [cytosol] + H2O [cytosol]

10247. (No18) (HMR_2032No18)
   0.00896057 prot_Q96SQ9 [peroxisome] + pmet_HMR_2032 [cytosol] → 19-hydroxyandrostenedione [cytosol] + H2O [cytosol]

10248. (No19) (HMR_2032No19)
   1.71468e-05 prot_Q9HBI6 [peroxisome] + pmet_HMR_2032 [cytosol] → 19-hydroxyandrostenedione [cytosol] + H2O [cytosol]

10249. (No20) (HMR_2032No20)
   0.00896057 prot_Q86W10 [peroxisome] + pmet_HMR_2032 [cytosol] → 19-hydroxyandrostenedione [cytosol] + H2O [cytosol]

10250. (No21) (HMR_2032No21)
   0.00896057 prot_Q9HCS2 [peroxisome] + pmet_HMR_2032 [cytosol] → 19-hydroxyandrostenedione [cytosol] + H2O [cytosol]

10251. (No22) (HMR_2032No22)
   0.00896057 prot_Q8N118 [peroxisome] + pmet_HMR_2032 [cytosol] → 19-hydroxyandrostenedione [cytosol] + H2O [cytosol]

10252. (No23) (HMR_2032No23)
   0.00896057 prot_P98187 [peroxisome] + pmet_HMR_2032 [cytosol] → 19-hydroxyandrostenedione [cytosol] + H2O [cytosol]

10253. (No24) (HMR_2032No24)
   1.71468e-05 prot_P20813 [peroxisome] + pmet_HMR_2032 [cytosol] → 19-hydroxyandrostenedione [cytosol] + H2O [cytosol]

10254. (No25) (HMR_2032No25)
   0.00896057 prot_P24903 [peroxisome] + pmet_HMR_2032 [cytosol] → 19-hydroxyandrostenedione [cytosol] + H2O [cytosol]

10255. (No26) (HMR_2032No26)
   0.00896057 prot_Q16696 [peroxisome] + pmet_HMR_2032 [cytosol] → 19-hydroxyandrostenedione [cytosol] + H2O [cytosol]

10256. (No27) (HMR_2032No27)
   0.00896057 prot_P20853 [peroxisome] + pmet_HMR_2032 [cytosol] → 19-hydroxyandrostenedione [cytosol] + H2O [cytosol]

10257. (No28) (HMR_2032No28)
   1.71468e-05 prot_P11509 [peroxisome] + pmet_HMR_2032 [cytosol] → 19-hydroxyandrostenedione [cytosol] + H2O [cytosol]

10258. (No1) (HMR_2033No1)
   0.00896057 prot_Q9HB55 [peroxisome] + pmet_HMR_2033 [cytosol] → 19-oxoandrostenedione [cytosol] + 2 H2O [cytosol]

10259. (No2) (HMR_2033No2)
   0.00896057 prot_P10635 [peroxisome] + pmet_HMR_2033 [cytosol] → 19-oxoandrostenedione [cytosol] + 2 H2O [cytosol]

10260. (No3) (HMR_2033No3)
   0.00896057 prot_P20815 [peroxisome] + pmet_HMR_2033 [cytosol] → 19-oxoandrostenedione [cytosol] + 2 H2O [cytosol]

10261. (No4) (HMR_2033No4)
   0.00896057 prot_P33260 [peroxisome] + pmet_HMR_2033 [cytosol] → 19-oxoandrostenedione [cytosol] + 2 H2O [cytosol]

10262. (No5) (HMR_2033No5)
   1.71468e-05 prot_P05181 [peroxisome] + pmet_HMR_2033 [cytosol] → 19-oxoandrostenedione [cytosol] + 2 H2O [cytosol]

10263. (No6) (HMR_2033No6)
   0.00896057 prot_P51589 [peroxisome] + pmet_HMR_2033 [cytosol] → 19-oxoandrostenedione [cytosol] + 2 H2O [cytosol]

10264. (No7) (HMR_2033No7)
   3.53564e-06 prot_P11511 [peroxisome] + pmet_HMR_2033 [cytosol] → 19-oxoandrostenedione [cytosol] + 2 H2O [cytosol]

10265. (No8) (HMR_2033No8)
   0.00896057 prot_Q16678 [peroxisome] + pmet_HMR_2033 [cytosol] → 19-oxoandrostenedione [cytosol] + 2 H2O [cytosol]

10266. (No9) (HMR_2033No9)
   4.77563e-08 prot_P11712 [peroxisome] + pmet_HMR_2033 [cytosol] → 19-oxoandrostenedione [cytosol] + 2 H2O [cytosol]

10267. (No10) (HMR_2033No10)
   0.00896057 prot_P10632 [peroxisome] + pmet_HMR_2033 [cytosol] → 19-oxoandrostenedione [cytosol] + 2 H2O [cytosol]

10268. (No11) (HMR_2033No11)
   0.00896057 prot_P04798 [peroxisome] + pmet_HMR_2033 [cytosol] → 19-oxoandrostenedione [cytosol] + 2 H2O [cytosol]

10269. (No12) (HMR_2033No12)
   0.00896057 prot_P05177 [peroxisome] + pmet_HMR_2033 [cytosol] → 19-oxoandrostenedione [cytosol] + 2 H2O [cytosol]

10270. (No13) (HMR_2033No13)
   0.00896057 prot_P13584 [peroxisome] + pmet_HMR_2033 [cytosol] → 19-oxoandrostenedione [cytosol] + 2 H2O [cytosol]

10271. (No14) (HMR_2033No14)
   0.00896057 prot_Q7Z449 [peroxisome] + pmet_HMR_2033 [cytosol] → 19-oxoandrostenedione [cytosol] + 2 H2O [cytosol]

10272. (No15) (HMR_2033No15)
   1.71468e-05 prot_P08684 [peroxisome] + pmet_HMR_2033 [cytosol] → 19-oxoandrostenedione [cytosol] + 2 H2O [cytosol]

10273. (No16) (HMR_2033No16)
   0.00896057 prot_P24462 [peroxisome] + pmet_HMR_2033 [cytosol] → 19-oxoandrostenedione [cytosol] + 2 H2O [cytosol]

10274. (No17) (HMR_2033No17)
   1.71468e-05 prot_P33261 [peroxisome] + pmet_HMR_2033 [cytosol] → 19-oxoandrostenedione [cytosol] + 2 H2O [cytosol]

10275. (No18) (HMR_2033No18)
   0.00896057 prot_Q96SQ9 [peroxisome] + pmet_HMR_2033 [cytosol] → 19-oxoandrostenedione [cytosol] + 2 H2O [cytosol]

10276. (No19) (HMR_2033No19)
   1.71468e-05 prot_Q9HBI6 [peroxisome] + pmet_HMR_2033 [cytosol] → 19-oxoandrostenedione [cytosol] + 2 H2O [cytosol]

10277. (No20) (HMR_2033No20)
   0.00896057 prot_Q86W10 [peroxisome] + pmet_HMR_2033 [cytosol] → 19-oxoandrostenedione [cytosol] + 2 H2O [cytosol]

10278. (No21) (HMR_2033No21)
   0.00896057 prot_Q9HCS2 [peroxisome] + pmet_HMR_2033 [cytosol] → 19-oxoandrostenedione [cytosol] + 2 H2O [cytosol]

10279. (No22) (HMR_2033No22)
   0.00896057 prot_Q8N118 [peroxisome] + pmet_HMR_2033 [cytosol] → 19-oxoandrostenedione [cytosol] + 2 H2O [cytosol]

10280. (No23) (HMR_2033No23)
   0.00896057 prot_P98187 [peroxisome] + pmet_HMR_2033 [cytosol] → 19-oxoandrostenedione [cytosol] + 2 H2O [cytosol]

10281. (No24) (HMR_2033No24)
   1.71468e-05 prot_P20813 [peroxisome] + pmet_HMR_2033 [cytosol] → 19-oxoandrostenedione [cytosol] + 2 H2O [cytosol]

10282. (No25) (HMR_2033No25)
   0.00896057 prot_P24903 [peroxisome] + pmet_HMR_2033 [cytosol] → 19-oxoandrostenedione [cytosol] + 2 H2O [cytosol]

10283. (No26) (HMR_2033No26)
   0.00896057 prot_Q16696 [peroxisome] + pmet_HMR_2033 [cytosol] → 19-oxoandrostenedione [cytosol] + 2 H2O [cytosol]

10284. (No27) (HMR_2033No27)
   0.00896057 prot_P20853 [peroxisome] + pmet_HMR_2033 [cytosol] → 19-oxoandrostenedione [cytosol] + 2 H2O [cytosol]

10285. (No28) (HMR_2033No28)
   1.71468e-05 prot_P11509 [peroxisome] + pmet_HMR_2033 [cytosol] → 19-oxoandrostenedione [cytosol] + 2 H2O [cytosol]

10286. (No1) (HMR_2034No1)
   0.00896057 prot_Q9HB55 [peroxisome] + pmet_HMR_2034 [cytosol] → estrone [cytosol] + formate [cytosol] + H2O [cytosol]

10287. (No1) (HMR_2049No1)
   estrone [cytosol] + H+ [cytosol] + NADPH [cytosol] + O2 [cytosol] + 1.17702e-05 prot_P08684 [peroxisome] → 4-hydroxyestrone [cytosol] + H2O [cytosol] + NADP+ [cytosol]

10288. (No1) (HMR_2055No1)
   estrone [cytosol] + H+ [cytosol] + NADPH [cytosol] + O2 [cytosol] + 1.17702e-05 prot_P08684 [peroxisome] → 2-hydroxyestrone [cytosol] + H2O [cytosol] + NADP+ [cytosol]

10289. (No2) (HMR_2034No2)
   0.00896057 prot_P10635 [peroxisome] + pmet_HMR_2034 [cytosol] → estrone [cytosol] + formate [cytosol] + H2O [cytosol]

10290. (No3) (HMR_2034No3)
   0.00896057 prot_P20815 [peroxisome] + pmet_HMR_2034 [cytosol] → estrone [cytosol] + formate [cytosol] + H2O [cytosol]

10291. (No4) (HMR_2034No4)
   0.00896057 prot_P33260 [peroxisome] + pmet_HMR_2034 [cytosol] → estrone [cytosol] + formate [cytosol] + H2O [cytosol]

10292. (No5) (HMR_2034No5)
   1.71468e-05 prot_P05181 [peroxisome] + pmet_HMR_2034 [cytosol] → estrone [cytosol] + formate [cytosol] + H2O [cytosol]

10293. (No6) (HMR_2034No6)
   0.00896057 prot_P51589 [peroxisome] + pmet_HMR_2034 [cytosol] → estrone [cytosol] + formate [cytosol] + H2O [cytosol]

10294. (No7) (HMR_2034No7)
   3.53564e-06 prot_P11511 [peroxisome] + pmet_HMR_2034 [cytosol] → estrone [cytosol] + formate [cytosol] + H2O [cytosol]

10295. (No8) (HMR_2034No8)
   0.00896057 prot_Q16678 [peroxisome] + pmet_HMR_2034 [cytosol] → estrone [cytosol] + formate [cytosol] + H2O [cytosol]

10296. (No9) (HMR_2034No9)
   4.77563e-08 prot_P11712 [peroxisome] + pmet_HMR_2034 [cytosol] → estrone [cytosol] + formate [cytosol] + H2O [cytosol]

10297. (No10) (HMR_2034No10)
   0.00896057 prot_P10632 [peroxisome] + pmet_HMR_2034 [cytosol] → estrone [cytosol] + formate [cytosol] + H2O [cytosol]

10298. (No11) (HMR_2034No11)
   0.00896057 prot_P04798 [peroxisome] + pmet_HMR_2034 [cytosol] → estrone [cytosol] + formate [cytosol] + H2O [cytosol]

10299. (No12) (HMR_2034No12)
   0.00896057 prot_P05177 [peroxisome] + pmet_HMR_2034 [cytosol] → estrone [cytosol] + formate [cytosol] + H2O [cytosol]

10300. (No13) (HMR_2034No13)
   0.00896057 prot_P13584 [peroxisome] + pmet_HMR_2034 [cytosol] → estrone [cytosol] + formate [cytosol] + H2O [cytosol]

10301. (No14) (HMR_2034No14)
   0.00896057 prot_Q7Z449 [peroxisome] + pmet_HMR_2034 [cytosol] → estrone [cytosol] + formate [cytosol] + H2O [cytosol]

10302. (No15) (HMR_2034No15)
   1.71468e-05 prot_P08684 [peroxisome] + pmet_HMR_2034 [cytosol] → estrone [cytosol] + formate [cytosol] + H2O [cytosol]

10303. (No16) (HMR_2034No16)
   0.00896057 prot_P24462 [peroxisome] + pmet_HMR_2034 [cytosol] → estrone [cytosol] + formate [cytosol] + H2O [cytosol]

10304. (No17) (HMR_2034No17)
   1.71468e-05 prot_P33261 [peroxisome] + pmet_HMR_2034 [cytosol] → estrone [cytosol] + formate [cytosol] + H2O [cytosol]

10305. (No18) (HMR_2034No18)
   0.00896057 prot_Q96SQ9 [peroxisome] + pmet_HMR_2034 [cytosol] → estrone [cytosol] + formate [cytosol] + H2O [cytosol]

10306. (No19) (HMR_2034No19)
   1.71468e-05 prot_Q9HBI6 [peroxisome] + pmet_HMR_2034 [cytosol] → estrone [cytosol] + formate [cytosol] + H2O [cytosol]

10307. (No20) (HMR_2034No20)
   0.00896057 prot_Q86W10 [peroxisome] + pmet_HMR_2034 [cytosol] → estrone [cytosol] + formate [cytosol] + H2O [cytosol]

10308. (No21) (HMR_2034No21)
   0.00896057 prot_Q9HCS2 [peroxisome] + pmet_HMR_2034 [cytosol] → estrone [cytosol] + formate [cytosol] + H2O [cytosol]

10309. (No22) (HMR_2034No22)
   0.00896057 prot_Q8N118 [peroxisome] + pmet_HMR_2034 [cytosol] → estrone [cytosol] + formate [cytosol] + H2O [cytosol]

10310. (No23) (HMR_2034No23)
   0.00896057 prot_P98187 [peroxisome] + pmet_HMR_2034 [cytosol] → estrone [cytosol] + formate [cytosol] + H2O [cytosol]

10311. (No24) (HMR_2034No24)
   1.71468e-05 prot_P20813 [peroxisome] + pmet_HMR_2034 [cytosol] → estrone [cytosol] + formate [cytosol] + H2O [cytosol]

10312. (No25) (HMR_2034No25)
   0.00896057 prot_P24903 [peroxisome] + pmet_HMR_2034 [cytosol] → estrone [cytosol] + formate [cytosol] + H2O [cytosol]

10313. (No26) (HMR_2034No26)
   0.00896057 prot_Q16696 [peroxisome] + pmet_HMR_2034 [cytosol] → estrone [cytosol] + formate [cytosol] + H2O [cytosol]

10314. (No27) (HMR_2034No27)
   0.00896057 prot_P20853 [peroxisome] + pmet_HMR_2034 [cytosol] → estrone [cytosol] + formate [cytosol] + H2O [cytosol]

10315. (No28) (HMR_2034No28)
   1.71468e-05 prot_P11509 [peroxisome] + pmet_HMR_2034 [cytosol] → estrone [cytosol] + formate [cytosol] + H2O [cytosol]

10316. (No1) (HMR_2036No1)
   4.78927e-05 prot_O14756 [peroxisome] + pmet_HMR_2036 [cytosol] → estradiol-17beta [cytosol] + NADP+ [cytosol]

10317. (No2) (HMR_2036No2)
   0.252525 prot_P37059 [peroxisome] + pmet_HMR_2036 [cytosol] → estradiol-17beta [cytosol] + NADP+ [cytosol]

10318. (No3) (HMR_2036No3)
   4.78927e-05 prot_P14061 [peroxisome] + pmet_HMR_2036 [cytosol] → estradiol-17beta [cytosol] + NADP+ [cytosol]

10319. (No4) (HMR_2036No4)
   0.252525 prot_Q92506 [peroxisome] + pmet_HMR_2036 [cytosol] → estradiol-17beta [cytosol] + NADP+ [cytosol]

10320. (No5) (HMR_2036No5)
   4.78927e-05 prot_P56937 [peroxisome] + pmet_HMR_2036 [cytosol] → estradiol-17beta [cytosol] + NADP+ [cytosol]

10321. (No6) (HMR_2036No6)
   4.78927e-05 prot_Q53GQ0 [peroxisome] + pmet_HMR_2036 [cytosol] → estradiol-17beta [cytosol] + NADP+ [cytosol]

10322. (No7) (HMR_2036No7)
   4.78927e-05 prot_Q8NBQ5 [peroxisome] + pmet_HMR_2036 [cytosol] → estradiol-17beta [cytosol] + NADP+ [cytosol]

10323. (No1) (HMR_2038No1)
   pmet_HMR_2038 [cytosol] + 1.65344e-05 prot_P51689 [peroxisome] → estrone [cytosol] + sulfate [cytosol]

10324. (No2) (HMR_2038No2)
   4.28669e-05 prot_P08842 [peroxisome] + pmet_HMR_2038 [cytosol] → estrone [cytosol] + sulfate [cytosol]

10325. (No3) (HMR_2038No3)
   pmet_HMR_2038 [cytosol] + 1.65344e-05 prot_P51690 [peroxisome] → estrone [cytosol] + sulfate [cytosol]

10326. (No1) (HMR_2042No1)
   2.17865e-05 prot_Q9HB55 [peroxisome] + pmet_HMR_2042 [cytosol] → 2-hydroxyestradiol-17beta [cytosol] + H2O [cytosol] + NADP+ [cytosol]

10327. (No2) (HMR_2042No2)
   2.17865e-05 prot_P10635 [peroxisome] + pmet_HMR_2042 [cytosol] → 2-hydroxyestradiol-17beta [cytosol] + H2O [cytosol] + NADP+ [cytosol]

10328. (No3) (HMR_2042No3)
   2.17865e-05 prot_P20815 [peroxisome] + pmet_HMR_2042 [cytosol] → 2-hydroxyestradiol-17beta [cytosol] + H2O [cytosol] + NADP+ [cytosol]

10329. (No4) (HMR_2042No4)
   2.17865e-05 prot_P33260 [peroxisome] + pmet_HMR_2042 [cytosol] → 2-hydroxyestradiol-17beta [cytosol] + H2O [cytosol] + NADP+ [cytosol]

10330. (No5) (HMR_2042No5)
   1.17702e-05 prot_P05181 [peroxisome] + pmet_HMR_2042 [cytosol] → 2-hydroxyestradiol-17beta [cytosol] + H2O [cytosol] + NADP+ [cytosol]

10331. (No6) (HMR_2042No6)
   2.17865e-05 prot_P51589 [peroxisome] + pmet_HMR_2042 [cytosol] → 2-hydroxyestradiol-17beta [cytosol] + H2O [cytosol] + NADP+ [cytosol]

10332. (No7) (HMR_2042No7)
   3.53564e-06 prot_P11511 [peroxisome] + pmet_HMR_2042 [cytosol] → 2-hydroxyestradiol-17beta [cytosol] + H2O [cytosol] + NADP+ [cytosol]

10333. (No8) (HMR_2042No8)
   2.17865e-05 prot_Q16678 [peroxisome] + pmet_HMR_2042 [cytosol] → 2-hydroxyestradiol-17beta [cytosol] + H2O [cytosol] + NADP+ [cytosol]

10334. (No9) (HMR_2042No9)
   4.77563e-08 prot_P11712 [peroxisome] + pmet_HMR_2042 [cytosol] → 2-hydroxyestradiol-17beta [cytosol] + H2O [cytosol] + NADP+ [cytosol]

10335. (No10) (HMR_2042No10)
   2.17865e-05 prot_P10632 [peroxisome] + pmet_HMR_2042 [cytosol] → 2-hydroxyestradiol-17beta [cytosol] + H2O [cytosol] + NADP+ [cytosol]

10336. (No11) (HMR_2042No11)
   2.17865e-05 prot_P04798 [peroxisome] + pmet_HMR_2042 [cytosol] → 2-hydroxyestradiol-17beta [cytosol] + H2O [cytosol] + NADP+ [cytosol]

10337. (No12) (HMR_2042No12)
   2.17865e-05 prot_P05177 [peroxisome] + pmet_HMR_2042 [cytosol] → 2-hydroxyestradiol-17beta [cytosol] + H2O [cytosol] + NADP+ [cytosol]

10338. (No13) (HMR_2042No13)
   2.17865e-05 prot_P13584 [peroxisome] + pmet_HMR_2042 [cytosol] → 2-hydroxyestradiol-17beta [cytosol] + H2O [cytosol] + NADP+ [cytosol]

10339. (No14) (HMR_2042No14)
   2.17865e-05 prot_Q7Z449 [peroxisome] + pmet_HMR_2042 [cytosol] → 2-hydroxyestradiol-17beta [cytosol] + H2O [cytosol] + NADP+ [cytosol]

10340. (No15) (HMR_2042No15)
   1.17702e-05 prot_P08684 [peroxisome] + pmet_HMR_2042 [cytosol] → 2-hydroxyestradiol-17beta [cytosol] + H2O [cytosol] + NADP+ [cytosol]

10341. (No16) (HMR_2042No16)
   2.17865e-05 prot_P24462 [peroxisome] + pmet_HMR_2042 [cytosol] → 2-hydroxyestradiol-17beta [cytosol] + H2O [cytosol] + NADP+ [cytosol]

10342. (No17) (HMR_2042No17)
   1.17702e-05 prot_P33261 [peroxisome] + pmet_HMR_2042 [cytosol] → 2-hydroxyestradiol-17beta [cytosol] + H2O [cytosol] + NADP+ [cytosol]

10343. (No18) (HMR_2042No18)
   2.17865e-05 prot_Q96SQ9 [peroxisome] + pmet_HMR_2042 [cytosol] → 2-hydroxyestradiol-17beta [cytosol] + H2O [cytosol] + NADP+ [cytosol]

10344. (No19) (HMR_2042No19)
   1.17702e-05 prot_Q9HBI6 [peroxisome] + pmet_HMR_2042 [cytosol] → 2-hydroxyestradiol-17beta [cytosol] + H2O [cytosol] + NADP+ [cytosol]

10345. (No20) (HMR_2042No20)
   2.17865e-05 prot_Q86W10 [peroxisome] + pmet_HMR_2042 [cytosol] → 2-hydroxyestradiol-17beta [cytosol] + H2O [cytosol] + NADP+ [cytosol]

10346. (No21) (HMR_2042No21)
   2.17865e-05 prot_Q9HCS2 [peroxisome] + pmet_HMR_2042 [cytosol] → 2-hydroxyestradiol-17beta [cytosol] + H2O [cytosol] + NADP+ [cytosol]

10347. (No22) (HMR_2042No22)
   2.17865e-05 prot_Q8N118 [peroxisome] + pmet_HMR_2042 [cytosol] → 2-hydroxyestradiol-17beta [cytosol] + H2O [cytosol] + NADP+ [cytosol]

10348. (No23) (HMR_2042No23)
   2.17865e-05 prot_P98187 [peroxisome] + pmet_HMR_2042 [cytosol] → 2-hydroxyestradiol-17beta [cytosol] + H2O [cytosol] + NADP+ [cytosol]

10349. (No24) (HMR_2042No24)
   1.17702e-05 prot_P20813 [peroxisome] + pmet_HMR_2042 [cytosol] → 2-hydroxyestradiol-17beta [cytosol] + H2O [cytosol] + NADP+ [cytosol]

10350. (No25) (HMR_2042No25)
   2.17865e-05 prot_P24903 [peroxisome] + pmet_HMR_2042 [cytosol] → 2-hydroxyestradiol-17beta [cytosol] + H2O [cytosol] + NADP+ [cytosol]

10351. (No26) (HMR_2042No26)
   2.17865e-05 prot_Q16696 [peroxisome] + pmet_HMR_2042 [cytosol] → 2-hydroxyestradiol-17beta [cytosol] + H2O [cytosol] + NADP+ [cytosol]

10352. (No27) (HMR_2042No27)
   2.17865e-05 prot_P20853 [peroxisome] + pmet_HMR_2042 [cytosol] → 2-hydroxyestradiol-17beta [cytosol] + H2O [cytosol] + NADP+ [cytosol]

10353. (No28) (HMR_2042No28)
   1.17702e-05 prot_P11509 [peroxisome] + pmet_HMR_2042 [cytosol] → 2-hydroxyestradiol-17beta [cytosol] + H2O [cytosol] + NADP+ [cytosol]

10354. (No1) (HMR_2043No1)
   2.17865e-05 prot_Q9HB55 [peroxisome] + pmet_HMR_2043 [endoplasmic reticulum] → 2-hydroxyestradiol-17beta [endoplasmic reticulum] + H2O [endoplasmic reticulum] + NADP+ [endoplasmic reticulum]

10355. (No2) (HMR_2043No2)
   2.17865e-05 prot_P10635 [peroxisome] + pmet_HMR_2043 [endoplasmic reticulum] → 2-hydroxyestradiol-17beta [endoplasmic reticulum] + H2O [endoplasmic reticulum] + NADP+ [endoplasmic reticulum]

10356. (No3) (HMR_2043No3)
   2.17865e-05 prot_P20815 [peroxisome] + pmet_HMR_2043 [endoplasmic reticulum] → 2-hydroxyestradiol-17beta [endoplasmic reticulum] + H2O [endoplasmic reticulum] + NADP+ [endoplasmic reticulum]

10357. (No4) (HMR_2043No4)
   2.17865e-05 prot_P33260 [peroxisome] + pmet_HMR_2043 [endoplasmic reticulum] → 2-hydroxyestradiol-17beta [endoplasmic reticulum] + H2O [endoplasmic reticulum] + NADP+ [endoplasmic reticulum]

10358. (No5) (HMR_2043No5)
   1.17702e-05 prot_P05181 [peroxisome] + pmet_HMR_2043 [endoplasmic reticulum] → 2-hydroxyestradiol-17beta [endoplasmic reticulum] + H2O [endoplasmic reticulum] + NADP+ [endoplasmic reticulum]

10359. (No6) (HMR_2043No6)
   2.17865e-05 prot_P51589 [peroxisome] + pmet_HMR_2043 [endoplasmic reticulum] → 2-hydroxyestradiol-17beta [endoplasmic reticulum] + H2O [endoplasmic reticulum] + NADP+ [endoplasmic reticulum]

10360. (No7) (HMR_2043No7)
   3.53564e-06 prot_P11511 [peroxisome] + pmet_HMR_2043 [endoplasmic reticulum] → 2-hydroxyestradiol-17beta [endoplasmic reticulum] + H2O [endoplasmic reticulum] + NADP+ [endoplasmic reticulum]

10361. (No8) (HMR_2043No8)
   2.17865e-05 prot_Q16678 [peroxisome] + pmet_HMR_2043 [endoplasmic reticulum] → 2-hydroxyestradiol-17beta [endoplasmic reticulum] + H2O [endoplasmic reticulum] + NADP+ [endoplasmic reticulum]

10362. (No9) (HMR_2043No9)
   4.77563e-08 prot_P11712 [peroxisome] + pmet_HMR_2043 [endoplasmic reticulum] → 2-hydroxyestradiol-17beta [endoplasmic reticulum] + H2O [endoplasmic reticulum] + NADP+ [endoplasmic reticulum]

10363. (No10) (HMR_2043No10)
   2.17865e-05 prot_P10632 [peroxisome] + pmet_HMR_2043 [endoplasmic reticulum] → 2-hydroxyestradiol-17beta [endoplasmic reticulum] + H2O [endoplasmic reticulum] + NADP+ [endoplasmic reticulum]

10364. (No11) (HMR_2043No11)
   2.17865e-05 prot_P04798 [peroxisome] + pmet_HMR_2043 [endoplasmic reticulum] → 2-hydroxyestradiol-17beta [endoplasmic reticulum] + H2O [endoplasmic reticulum] + NADP+ [endoplasmic reticulum]

10365. (No12) (HMR_2043No12)
   2.17865e-05 prot_P05177 [peroxisome] + pmet_HMR_2043 [endoplasmic reticulum] → 2-hydroxyestradiol-17beta [endoplasmic reticulum] + H2O [endoplasmic reticulum] + NADP+ [endoplasmic reticulum]

10366. (No13) (HMR_2043No13)
   2.17865e-05 prot_P13584 [peroxisome] + pmet_HMR_2043 [endoplasmic reticulum] → 2-hydroxyestradiol-17beta [endoplasmic reticulum] + H2O [endoplasmic reticulum] + NADP+ [endoplasmic reticulum]

10367. (No14) (HMR_2043No14)
   2.17865e-05 prot_Q7Z449 [peroxisome] + pmet_HMR_2043 [endoplasmic reticulum] → 2-hydroxyestradiol-17beta [endoplasmic reticulum] + H2O [endoplasmic reticulum] + NADP+ [endoplasmic reticulum]

10368. (No15) (HMR_2043No15)
   1.17702e-05 prot_P08684 [peroxisome] + pmet_HMR_2043 [endoplasmic reticulum] → 2-hydroxyestradiol-17beta [endoplasmic reticulum] + H2O [endoplasmic reticulum] + NADP+ [endoplasmic reticulum]

10369. (No16) (HMR_2043No16)
   2.17865e-05 prot_P24462 [peroxisome] + pmet_HMR_2043 [endoplasmic reticulum] → 2-hydroxyestradiol-17beta [endoplasmic reticulum] + H2O [endoplasmic reticulum] + NADP+ [endoplasmic reticulum]

10370. (No17) (HMR_2043No17)
   1.17702e-05 prot_P33261 [peroxisome] + pmet_HMR_2043 [endoplasmic reticulum] → 2-hydroxyestradiol-17beta [endoplasmic reticulum] + H2O [endoplasmic reticulum] + NADP+ [endoplasmic reticulum]

10371. (No18) (HMR_2043No18)
   2.17865e-05 prot_Q96SQ9 [peroxisome] + pmet_HMR_2043 [endoplasmic reticulum] → 2-hydroxyestradiol-17beta [endoplasmic reticulum] + H2O [endoplasmic reticulum] + NADP+ [endoplasmic reticulum]

10372. (No19) (HMR_2043No19)
   1.17702e-05 prot_Q9HBI6 [peroxisome] + pmet_HMR_2043 [endoplasmic reticulum] → 2-hydroxyestradiol-17beta [endoplasmic reticulum] + H2O [endoplasmic reticulum] + NADP+ [endoplasmic reticulum]

10373. (No20) (HMR_2043No20)
   2.17865e-05 prot_Q86W10 [peroxisome] + pmet_HMR_2043 [endoplasmic reticulum] → 2-hydroxyestradiol-17beta [endoplasmic reticulum] + H2O [endoplasmic reticulum] + NADP+ [endoplasmic reticulum]

10374. (No21) (HMR_2043No21)
   2.17865e-05 prot_Q9HCS2 [peroxisome] + pmet_HMR_2043 [endoplasmic reticulum] → 2-hydroxyestradiol-17beta [endoplasmic reticulum] + H2O [endoplasmic reticulum] + NADP+ [endoplasmic reticulum]

10375. (No22) (HMR_2043No22)
   2.17865e-05 prot_Q8N118 [peroxisome] + pmet_HMR_2043 [endoplasmic reticulum] → 2-hydroxyestradiol-17beta [endoplasmic reticulum] + H2O [endoplasmic reticulum] + NADP+ [endoplasmic reticulum]

10376. (No23) (HMR_2043No23)
   2.17865e-05 prot_P98187 [peroxisome] + pmet_HMR_2043 [endoplasmic reticulum] → 2-hydroxyestradiol-17beta [endoplasmic reticulum] + H2O [endoplasmic reticulum] + NADP+ [endoplasmic reticulum]

10377. (No24) (HMR_2043No24)
   1.17702e-05 prot_P20813 [peroxisome] + pmet_HMR_2043 [endoplasmic reticulum] → 2-hydroxyestradiol-17beta [endoplasmic reticulum] + H2O [endoplasmic reticulum] + NADP+ [endoplasmic reticulum]

10378. (No25) (HMR_2043No25)
   2.17865e-05 prot_P24903 [peroxisome] + pmet_HMR_2043 [endoplasmic reticulum] → 2-hydroxyestradiol-17beta [endoplasmic reticulum] + H2O [endoplasmic reticulum] + NADP+ [endoplasmic reticulum]

10379. (No26) (HMR_2043No26)
   2.17865e-05 prot_Q16696 [peroxisome] + pmet_HMR_2043 [endoplasmic reticulum] → 2-hydroxyestradiol-17beta [endoplasmic reticulum] + H2O [endoplasmic reticulum] + NADP+ [endoplasmic reticulum]

10380. (No27) (HMR_2043No27)
   2.17865e-05 prot_P20853 [peroxisome] + pmet_HMR_2043 [endoplasmic reticulum] → 2-hydroxyestradiol-17beta [endoplasmic reticulum] + H2O [endoplasmic reticulum] + NADP+ [endoplasmic reticulum]

10381. (No28) (HMR_2043No28)
   1.17702e-05 prot_P11509 [peroxisome] + pmet_HMR_2043 [endoplasmic reticulum] → 2-hydroxyestradiol-17beta [endoplasmic reticulum] + H2O [endoplasmic reticulum] + NADP+ [endoplasmic reticulum]

10382. (No1) (HMR_2044No1)
   0.000280584 prot_P21964 [peroxisome] + pmet_HMR_2044 [cytosol] → 2-hydroxyestradiol-17beta [cytosol] + SAM [cytosol]

10383. (No2) (HMR_2044No2)
   0.000280584 prot_Q8WZ04 [peroxisome] + pmet_HMR_2044 [cytosol] → 2-hydroxyestradiol-17beta [cytosol] + SAM [cytosol]

10384. (No1) (HMR_2045No1)
   0.000280584 prot_P21964 [peroxisome] + pmet_HMR_2045 [cytosol] → 2-methoxyestradiol-17beta [cytosol] + SAH [cytosol]

10385. (No2) (HMR_2045No2)
   0.000280584 prot_Q8WZ04 [peroxisome] + pmet_HMR_2045 [cytosol] → 2-methoxyestradiol-17beta [cytosol] + SAH [cytosol]

10386. (No1) (HMR_2048No1)
   0.000280584 prot_P21964 [peroxisome] + pmet_HMR_2048 [cytosol] → 4-methoxy-17beta-estradiol [cytosol] + SAH [cytosol]

10387. (No2) (HMR_2048No2)
   0.000280584 prot_Q8WZ04 [peroxisome] + pmet_HMR_2048 [cytosol] → 4-methoxy-17beta-estradiol [cytosol] + SAH [cytosol]

10388. (No1) (HMR_2050No1)
   estrone [lysosome] + H+ [lysosome] + NADPH [lysosome] + O2 [lysosome] + 1.17702e-05 prot_P08684 [peroxisome] → 4-hydroxyestrone [lysosome] + H2O [lysosome] + NADP+ [lysosome]

10389. (No1) (HMR_2052No1)
   0.000280584 prot_P21964 [peroxisome] + pmet_HMR_2052 [cytosol] → 4-methoxyestrone [cytosol] + SAH [cytosol]

10390. (No2) (HMR_2052No2)
   0.000280584 prot_Q8WZ04 [peroxisome] + pmet_HMR_2052 [cytosol] → 4-methoxyestrone [cytosol] + SAH [cytosol]

10391. (No1) (HMR_2053No1)
   2.17865e-05 prot_Q9HB55 [peroxisome] + pmet_HMR_2053 [cytosol] → 16alpha-hydroxyestrone [cytosol] + H2O [cytosol] + NADP+ [cytosol]

10392. (No2) (HMR_2053No2)
   2.17865e-05 prot_P10635 [peroxisome] + pmet_HMR_2053 [cytosol] → 16alpha-hydroxyestrone [cytosol] + H2O [cytosol] + NADP+ [cytosol]

10393. (No3) (HMR_2053No3)
   2.17865e-05 prot_P20815 [peroxisome] + pmet_HMR_2053 [cytosol] → 16alpha-hydroxyestrone [cytosol] + H2O [cytosol] + NADP+ [cytosol]

10394. (No4) (HMR_2053No4)
   2.17865e-05 prot_P33260 [peroxisome] + pmet_HMR_2053 [cytosol] → 16alpha-hydroxyestrone [cytosol] + H2O [cytosol] + NADP+ [cytosol]

10395. (No5) (HMR_2053No5)
   1.17702e-05 prot_P05181 [peroxisome] + pmet_HMR_2053 [cytosol] → 16alpha-hydroxyestrone [cytosol] + H2O [cytosol] + NADP+ [cytosol]

10396. (No6) (HMR_2053No6)
   2.17865e-05 prot_P51589 [peroxisome] + pmet_HMR_2053 [cytosol] → 16alpha-hydroxyestrone [cytosol] + H2O [cytosol] + NADP+ [cytosol]

10397. (No7) (HMR_2053No7)
   3.53564e-06 prot_P11511 [peroxisome] + pmet_HMR_2053 [cytosol] → 16alpha-hydroxyestrone [cytosol] + H2O [cytosol] + NADP+ [cytosol]

10398. (No8) (HMR_2053No8)
   2.17865e-05 prot_Q16678 [peroxisome] + pmet_HMR_2053 [cytosol] → 16alpha-hydroxyestrone [cytosol] + H2O [cytosol] + NADP+ [cytosol]

10399. (No9) (HMR_2053No9)
   4.77563e-08 prot_P11712 [peroxisome] + pmet_HMR_2053 [cytosol] → 16alpha-hydroxyestrone [cytosol] + H2O [cytosol] + NADP+ [cytosol]

10400. (No10) (HMR_2053No10)
   2.17865e-05 prot_P10632 [peroxisome] + pmet_HMR_2053 [cytosol] → 16alpha-hydroxyestrone [cytosol] + H2O [cytosol] + NADP+ [cytosol]

10401. (No11) (HMR_2053No11)
   2.17865e-05 prot_P04798 [peroxisome] + pmet_HMR_2053 [cytosol] → 16alpha-hydroxyestrone [cytosol] + H2O [cytosol] + NADP+ [cytosol]

10402. (No12) (HMR_2053No12)
   2.17865e-05 prot_P05177 [peroxisome] + pmet_HMR_2053 [cytosol] → 16alpha-hydroxyestrone [cytosol] + H2O [cytosol] + NADP+ [cytosol]

10403. (No13) (HMR_2053No13)
   2.17865e-05 prot_P13584 [peroxisome] + pmet_HMR_2053 [cytosol] → 16alpha-hydroxyestrone [cytosol] + H2O [cytosol] + NADP+ [cytosol]

10404. (No14) (HMR_2053No14)
   2.17865e-05 prot_Q7Z449 [peroxisome] + pmet_HMR_2053 [cytosol] → 16alpha-hydroxyestrone [cytosol] + H2O [cytosol] + NADP+ [cytosol]

10405. (No15) (HMR_2053No15)
   1.17702e-05 prot_P08684 [peroxisome] + pmet_HMR_2053 [cytosol] → 16alpha-hydroxyestrone [cytosol] + H2O [cytosol] + NADP+ [cytosol]

10406. (No16) (HMR_2053No16)
   2.17865e-05 prot_P24462 [peroxisome] + pmet_HMR_2053 [cytosol] → 16alpha-hydroxyestrone [cytosol] + H2O [cytosol] + NADP+ [cytosol]

10407. (No17) (HMR_2053No17)
   1.17702e-05 prot_P33261 [peroxisome] + pmet_HMR_2053 [cytosol] → 16alpha-hydroxyestrone [cytosol] + H2O [cytosol] + NADP+ [cytosol]

10408. (No18) (HMR_2053No18)
   2.17865e-05 prot_Q96SQ9 [peroxisome] + pmet_HMR_2053 [cytosol] → 16alpha-hydroxyestrone [cytosol] + H2O [cytosol] + NADP+ [cytosol]

10409. (No19) (HMR_2053No19)
   1.17702e-05 prot_Q9HBI6 [peroxisome] + pmet_HMR_2053 [cytosol] → 16alpha-hydroxyestrone [cytosol] + H2O [cytosol] + NADP+ [cytosol]

10410. (No20) (HMR_2053No20)
   2.17865e-05 prot_Q86W10 [peroxisome] + pmet_HMR_2053 [cytosol] → 16alpha-hydroxyestrone [cytosol] + H2O [cytosol] + NADP+ [cytosol]

10411. (No21) (HMR_2053No21)
   2.17865e-05 prot_Q9HCS2 [peroxisome] + pmet_HMR_2053 [cytosol] → 16alpha-hydroxyestrone [cytosol] + H2O [cytosol] + NADP+ [cytosol]

10412. (No22) (HMR_2053No22)
   2.17865e-05 prot_Q8N118 [peroxisome] + pmet_HMR_2053 [cytosol] → 16alpha-hydroxyestrone [cytosol] + H2O [cytosol] + NADP+ [cytosol]

10413. (No23) (HMR_2053No23)
   2.17865e-05 prot_P98187 [peroxisome] + pmet_HMR_2053 [cytosol] → 16alpha-hydroxyestrone [cytosol] + H2O [cytosol] + NADP+ [cytosol]

10414. (No24) (HMR_2053No24)
   1.17702e-05 prot_P20813 [peroxisome] + pmet_HMR_2053 [cytosol] → 16alpha-hydroxyestrone [cytosol] + H2O [cytosol] + NADP+ [cytosol]

10415. (No25) (HMR_2053No25)
   2.17865e-05 prot_P24903 [peroxisome] + pmet_HMR_2053 [cytosol] → 16alpha-hydroxyestrone [cytosol] + H2O [cytosol] + NADP+ [cytosol]

10416. (No26) (HMR_2053No26)
   2.17865e-05 prot_Q16696 [peroxisome] + pmet_HMR_2053 [cytosol] → 16alpha-hydroxyestrone [cytosol] + H2O [cytosol] + NADP+ [cytosol]

10417. (No27) (HMR_2053No27)
   2.17865e-05 prot_P20853 [peroxisome] + pmet_HMR_2053 [cytosol] → 16alpha-hydroxyestrone [cytosol] + H2O [cytosol] + NADP+ [cytosol]

10418. (No28) (HMR_2053No28)
   1.17702e-05 prot_P11509 [peroxisome] + pmet_HMR_2053 [cytosol] → 16alpha-hydroxyestrone [cytosol] + H2O [cytosol] + NADP+ [cytosol]

10419. (No1) (HMR_2054No1)
   2.17865e-05 prot_Q9HB55 [peroxisome] + pmet_HMR_2054 [endoplasmic reticulum] → 16alpha-hydroxyestrone [endoplasmic reticulum] + H2O [endoplasmic reticulum] + NADP+ [endoplasmic reticulum]

10420. (No2) (HMR_2054No2)
   2.17865e-05 prot_P10635 [peroxisome] + pmet_HMR_2054 [endoplasmic reticulum] → 16alpha-hydroxyestrone [endoplasmic reticulum] + H2O [endoplasmic reticulum] + NADP+ [endoplasmic reticulum]

10421. (No3) (HMR_2054No3)
   2.17865e-05 prot_P20815 [peroxisome] + pmet_HMR_2054 [endoplasmic reticulum] → 16alpha-hydroxyestrone [endoplasmic reticulum] + H2O [endoplasmic reticulum] + NADP+ [endoplasmic reticulum]

10422. (No4) (HMR_2054No4)
   2.17865e-05 prot_P33260 [peroxisome] + pmet_HMR_2054 [endoplasmic reticulum] → 16alpha-hydroxyestrone [endoplasmic reticulum] + H2O [endoplasmic reticulum] + NADP+ [endoplasmic reticulum]

10423. (No5) (HMR_2054No5)
   1.17702e-05 prot_P05181 [peroxisome] + pmet_HMR_2054 [endoplasmic reticulum] → 16alpha-hydroxyestrone [endoplasmic reticulum] + H2O [endoplasmic reticulum] + NADP+ [endoplasmic reticulum]

10424. (No6) (HMR_2054No6)
   2.17865e-05 prot_P51589 [peroxisome] + pmet_HMR_2054 [endoplasmic reticulum] → 16alpha-hydroxyestrone [endoplasmic reticulum] + H2O [endoplasmic reticulum] + NADP+ [endoplasmic reticulum]

10425. (No7) (HMR_2054No7)
   3.53564e-06 prot_P11511 [peroxisome] + pmet_HMR_2054 [endoplasmic reticulum] → 16alpha-hydroxyestrone [endoplasmic reticulum] + H2O [endoplasmic reticulum] + NADP+ [endoplasmic reticulum]

10426. (No8) (HMR_2054No8)
   2.17865e-05 prot_Q16678 [peroxisome] + pmet_HMR_2054 [endoplasmic reticulum] → 16alpha-hydroxyestrone [endoplasmic reticulum] + H2O [endoplasmic reticulum] + NADP+ [endoplasmic reticulum]

10427. (No9) (HMR_2054No9)
   4.77563e-08 prot_P11712 [peroxisome] + pmet_HMR_2054 [endoplasmic reticulum] → 16alpha-hydroxyestrone [endoplasmic reticulum] + H2O [endoplasmic reticulum] + NADP+ [endoplasmic reticulum]

10428. (No10) (HMR_2054No10)
   2.17865e-05 prot_P10632 [peroxisome] + pmet_HMR_2054 [endoplasmic reticulum] → 16alpha-hydroxyestrone [endoplasmic reticulum] + H2O [endoplasmic reticulum] + NADP+ [endoplasmic reticulum]

10429. (No11) (HMR_2054No11)
   2.17865e-05 prot_P04798 [peroxisome] + pmet_HMR_2054 [endoplasmic reticulum] → 16alpha-hydroxyestrone [endoplasmic reticulum] + H2O [endoplasmic reticulum] + NADP+ [endoplasmic reticulum]

10430. (No12) (HMR_2054No12)
   2.17865e-05 prot_P05177 [peroxisome] + pmet_HMR_2054 [endoplasmic reticulum] → 16alpha-hydroxyestrone [endoplasmic reticulum] + H2O [endoplasmic reticulum] + NADP+ [endoplasmic reticulum]

10431. (No13) (HMR_2054No13)
   2.17865e-05 prot_P13584 [peroxisome] + pmet_HMR_2054 [endoplasmic reticulum] → 16alpha-hydroxyestrone [endoplasmic reticulum] + H2O [endoplasmic reticulum] + NADP+ [endoplasmic reticulum]